One subsystem of HBEC_with_HMPV_VBOF (MSBIDynamics/HMPV-Host-VBOF), a genome-scale metabolic model of Homo sapiens: 3 reactions and 2 genes.
The model file names no subsystems; reactions are grouped by the subsystem or pathway that their identifiers have in BiGG, VMH, KEGG or MetaCyc, so a group may be only a fragment of its pathway.

reaction | equation | compartment | EC | gene rule | PMID
Cytochrome P450 2C9 | H+ + Limnen c + NADPH + O2 -> (-)-trans-carveol + H2O + NADP+ | cytosol | - | CYP2C19 or CYP2C9 | -
Cytochrome P450 2C9 | H+ + Limnen c + NADPH + O2 -> H2O + NADP+ + Perillyl alcohol | cytosol | 1.14.13.49 | CYP2C19 or CYP2C9 | -
Cytochrome P450 2C9 | (+)-alpha-Pinene + H+ + NADPH + O2 -> Alpha-Pinene-oxide + H2O + NADP+ | cytosol | - | CYP2C9 or CYP2C19 | -

Genes: CYP2C19, CYP2C9

Subsystem: Limonene and pinene degradation